EMBL GEMs Lactobacillus panis DSM 6035: Reactions with no subsystem
Organism: Lactobacillus panis DSM 6035
15 reactions and 10 genes.

reaction | equation | compartment | EC | gene rule | PMID
Alcohol dehydrogenase (ethanol, NADP) | Acetaldehyde + H+ + NADPH -> Ethanol + NADP+ | cytosol | 1.1.1.71 | WP_047767970.1 | -
Arsenate reductase (thioredoxin) | Arsenate + Reduced thioredoxin -> Arsenite + H2O + Oxidized thioredoxin | cytosol | 1.20.4.4 | WP_047767124.1 | -
NAD(P)H-flavin oxidoreductase | Reduced FMN + NADP+ -> FMN + H+ + NADPH | cytosol | 1.5.1.39 | WP_047768731.1 | -
2-hydroxyhepta-2,4-diene-1,7-dioate isomerase | 2-Hydroxyhepta-2-4-dienedioate <-> 2-Oxohept-3-ene-1,7-dioate | cytosol | - | - | -
IMP cyclohydrolase | 5-Formamido-1-(5-phospho-D-ribosyl)imidazole-4-carboxamide -> H2O + IMP | cytosol | 3.5.4.10 | WP_047770583.1 | -
3-ketoacyl-CoA thiolase | 3-Oxohexadecanoyl-CoA + CoA -> Acetyl-CoA + Tetradecanoyl-CoA (n-C14:0CoA) | cytosol | 2.3.1.9 | - | -
Hydroxymethylglutaryl CoA synthase (ir) | Acetoacetyl-CoA + Acetyl-CoA + H2O -> CoA + H+ + Hydroxymethylglutaryl CoA | cytosol | 2.3.3.10 | WP_047769106.1 | -
Hydroxymethylglutaryl CoA reductase (ir) | 2 H+ + 2 NADPH + Hydroxymethylglutaryl CoA -> CoA + 2 NADP+ + R Mevalonate | cytosol | 1.1.1.34 | WP_047767882.1 | -
KDOCT | CTP + 3-Deoxy-D-manno-2-octulosonate -> CMP-3-deoxy-D-manno-octulosonate + Diphosphate | cytosol | 2.7.7.38 | - | -
Nicotinate phosphoribosyltransferase | Nicotinate D-ribonucleotide + Diphosphate <-> H+ + Nicotinate + 5-Phospho-alpha-D-ribose 1-diphosphate | cytosol | - | WP_047766930.1 | -
Phosphoglycerate mutase | 3-Phospho-D-glycerate <-> D-Glycerate 2-phosphate | cytosol | 5.4.2.12 | WP_047769334.1 | -
SCYSSL | 2 Reduced glutathione + S-Sulfo-L-cysteine <-> L-Cysteine + Oxidized glutathione + H+ + Sulfite | cytosol | - | - | -
O succinylhomoserine lyase  L cysteine | L-Cysteine + O-Succinyl-L-homoserine -> H+ + Succinate + L Cystathionine | cytosol | - | WP_047768624.1 | -
Cystathionine g lyase | H2O + L Cystathionine -> 2-Oxobutanoate + L-Cysteine + Ammonium | cytosol | - | WP_047768626.1 | -
Biomass reaction | 0.000215957 10-Formyltetrahydrofolate + 0.497466 L-Alanine + 0.000215957 S-Adenosyl-L-methionine + 0.286451 L-Arginine + 0.233442 L-Asparagine + 0.233442 L-Aspartate + 52.4155 ATP + 0.00504062 Calcium + 0.00504062 Chloride + 0.000557809 CoA + 9.68419e-05 Co2+ + 0.129292 CTP + 0.000686609 Cu2+ + 0.0886878 L-Cysteine + 0.0253397 DATP + 0.0261638 DCTP + 0.0261638 DGTP + 0.0253397 DTTP + 0.000215957 FAD + 0.00650293 Fe2+ + 0.00756142 Fe3+ + 0.254849 L-Glutamine + 0.254849 L-Glutamate + 0.59329 Glycine + 0.208303 GTP + 47.0666 H2O + 0.0917461 L-Histidine + 0.281354 L-Isoleucine + 0.189029 Potassium + 0.436303 L-Leucine + 0.332324 L-Lysine + 0.148832 L-Methionine + 0.00840103 Magnesium + 0.000215957 5,10-Methylenetetrahydrofolate + 0.000669178 Mn2+ + 9.68419e-05 Menaquinol 8 + 0.00177318 NAD+ + 0.000432883 NADP+ + 0.179414 L-Phenylalanine + 0.214074 L-Proline + 0.000215957 Pyridoxal 5'-phosphate + 0.000215957 Riboflavin + 0.208977 L-Serine + 0.004201 Sulfate + 0.000215957 5,6,7,8-Tetrahydrofolate + 0.000215957 Thiamine diphosphate + 0.245675 L-Threonine + 0.0550478 L-Tryptophan + 0.133541 L-Tyrosine + 0.0968419 Undecaprenyl-diphospho-N-acetylmuramoyl-(N-acetylglucosamine)-L-ala-D-glu-meso-2,6-diaminopimeloyl-D-ala-D-ala + 0.139553 UTP + 0.409798 L-Valine + 0.000330231 Zinc -> 52.2462 ADP + 52.2462 H+ + 52.242 Phosphate + 0.749462 Diphosphate | cytosol | - | - | -